beta-Alanine Metabolism (SMP0436412)

Organism: Escherichia coli ED1a
Category: Metabolite Pathway / Metabolic
Propagated by homology from SMP0000915

Summary:
Beta-Alanine metabolism starts as a product of aspartate metabolism. Aspartate is decarboxylated by aspartate 1-decarboxylase, releasing carbon dioxide and beta-alanine. Beta-Alanine is then metabolized through a pantothenate synthease resulting in pantothenic acid. Pantothenic acid then undergoes phosphorylation through an ATP-driven pantothenate kinase, resulting in D-4-phosphopantothenate. Pantothenate, vitamin B5, is a precursor for synthesis of 4'-phosphopantetheine moiety of coenzyme A and acyl carrier protein. Plants and microorganisms can synthesize pantothenate de novo, but animals must obtain it from diet. Enzymes of beta-alanine metabolism are targets for anti-microbial drugs.

References:
PMID 8837478, PMID 8202364, PMID 9278503, PMID 16738553